One subsystem of Skeletal Muscle ['T1(81461)'] (ACabbia/tissueModels-distance), a genome-scale metabolic model of an organism or community that the file does not name: 3 reactions.
The model file names no subsystems; reactions are grouped by the subsystem or pathway that their identifiers have in BiGG, VMH, KEGG or MetaCyc, so a group may be only a fragment of its pathway.

1. R group to palmitate conversion
   fatty acyl-CoA <=> 4 proton + palmitoyl-CoA(4-)  (mitochondrion)

2. R group artificial flux (C16:1)
   FADH2(2-) [mitochondrion] + 4 proton [mitochondrion] + (E)-hexadec-2-enoyl-CoA(4-) [cytoplasm] => fatty acyl-CoA [cytoplasm] + FAD [mitochondrion]

3. R group to palmitate conversion
   fatty acyl-CoA <=> 4 proton + palmitoyl-CoA(4-)  (cytoplasm)

Subsystem: R Group Synthesis